Transport, periplasmatic in Escherichia coli BL21 (part 1 of 6)
Subsystem of AGORA2 Escherichia coli BL21, a genome-scale metabolic model of Escherichia coli BL21, version 2.01. It holds 1139 reactions.

reaction | equation | compartment | EC | gene rule | PMID
15DAPtex: 1,5-Diaminopentane diffusion extracellular to periplasm | 1,5-Diaminopentane [extracellular space] ⇌ 1,5-Diaminopentane [periplasm] | several | - | - | -
CADVtpp: Lysine/Cadaverine antiporter, periplasmatic | 1,5-Diaminopentane [cytosol] + H+ [periplasm] + L-lysine [periplasm] ⇌ 1,5-Diaminopentane [periplasm] + H+ [cytosol] + L-lysine [cytosol] | several | - | - | -
LYSt2rpp: L-lysine reversible transport via proton symport, periplasmatic | H+ [periplasm] + L-lysine [periplasm] ⇌ H+ [cytosol] + L-lysine [cytosol] | several | - | - | -
LYSt3pp: L-lysine transport out via proton antiport (cytoplasm to extracellular), periplasmatic | H+ [periplasm] + L-lysine [cytosol] → H+ [cytosol] + L-lysine [periplasm] | several | - | - | -
LYS_Ltex: L-lysine diffusion extracellular to periplasm | L-lysine [extracellular space] ⇌ L-lysine [periplasm] | several | - | - | -
15DAPtpp: 1,5-Diaminopentane (cadaverine) export, periplasmatic | 1,5-Diaminopentane [cytosol] → 1,5-Diaminopentane [periplasm] | several | - | - | -
1HIBUPGLU_Stex: 1-hydroxy S-ibuprofen-glucuronide diffusion extracellular to periplasm | 1-hydroxy S-ibuprofen-glucuronide [extracellular space] ⇌ 1-hydroxy S-ibuprofen-glucuronide [periplasm] | several | - | - | -
1HIBUPGLU_St2pp: Glucuronate transport in via proton symport (in),1-hydroxy S-ibuprofen-glucuronide, periplasmatic | 1-hydroxy S-ibuprofen-glucuronide [periplasm] + H+ [periplasm] → 1-hydroxy S-ibuprofen-glucuronide [cytosol] + H+ [cytosol] | several | - | - | -
1HIBUP_Stepp: beta-glucuronidase reaction product export,1-hydroxy S-ibuprofen, periplasmatic | 1-hydroxy S-ibuprofen [cytosol] → 1-hydroxy S-ibuprofen [periplasm] | several | - | - | -
1HIBUP_Stex: 1-hydroxy S-ibuprofen diffusion extracellular to periplasm | 1-hydroxy S-ibuprofen [extracellular space] ⇌ 1-hydroxy S-ibuprofen [periplasm] | several | - | - | -
1HMDGLUCtex: 1-OH-midazolam-glucuronide diffusion extracellular to periplasm | 1-OH-midazolam-glucuronide [extracellular space] ⇌ 1-OH-midazolam-glucuronide [periplasm] | several | - | - | -
1HMDGLUCt2pp: Glucuronate transport in via proton symport 1-OH-midazolam-glucuronide, periplasmatic | 1-OH-midazolam-glucuronide [periplasm] + H+ [periplasm] → 1-OH-midazolam-glucuronide [cytosol] + H+ [cytosol] | several | - | - | -
1OHMDZtepp: beta-glucuronidase reaction product export 1-OH-midazolam, periplasmatic | 1-OH-midazolam [cytosol] → 1-OH-midazolam [periplasm] | several | - | - | -
1OHMDZtex: 1-OH-midazolam diffusion extracellular to periplasm | 1-OH-midazolam [extracellular space] ⇌ 1-OH-midazolam [periplasm] | several | - | - | -
2DDGLCNtex: 2-Dehydro-3-deoxy-D-gluconate diffusion extracellular to periplasm | 2-Dehydro-3-deoxy-D-gluconate [extracellular space] ⇌ 2-Dehydro-3-deoxy-D-gluconate [periplasm] | several | - | - | -
DDGLCNt2rpp: 2-dehydro-3-deoxy-D-gluconate transport via proton symport, reversible, periplasmatic | 2-Dehydro-3-deoxy-D-gluconate [periplasm] + H+ [periplasm] ⇌ 2-Dehydro-3-deoxy-D-gluconate [cytosol] + H+ [cytosol] | several | - | - | -
2DMMQ8tex: 2-Demethylmenaquinone 8 diffusion extracellular to periplasm | 2-Demethylmenaquinone 8 [extracellular space] ⇌ 2-Demethylmenaquinone 8 [periplasm] | several | - | - | -
2DMMQ8abcpp: 2-Demethylmenaquinone 8 uptake via ABC transporter, periplasmatic | 2-Demethylmenaquinone 8 [periplasm] + ATP [cytosol] + H2O [cytosol] → 2-Demethylmenaquinone 8 [cytosol] + ADP [cytosol] + H+ [cytosol] + phosphate [cytosol] | several | - | - | -
2HATVACIDGLUCtex: 2-hydroxy-atorvastatin-acyl-glucuronide diffusion extracellular to periplasm | 2-hydroxy-atorvastatin-acyl-glucuronide [extracellular space] ⇌ 2-hydroxy-atorvastatin-acyl-glucuronide [periplasm] | several | - | - | -
2HATVACIDGLUCt2pp: Glucuronate transport in via proton symport 2-hydroxy-atorvastatin-acyl-glucuronide, periplasmatic | 2-hydroxy-atorvastatin-acyl-glucuronide [periplasm] + H+ [periplasm] → 2-hydroxy-atorvastatin-acyl-glucuronide [cytosol] + H+ [cytosol] | several | - | - | -
2HATVACIDtepp: beta-glucuronidase reaction product export 2-hydroxy-atorvastatin-acid / ortho-hydroxy-atorvastatin acid, periplasmatic | 2-hydroxy-atorvastatin-acid / ortho-hydroxy-atorvastatin acid [cytosol] → 2-hydroxy-atorvastatin-acid / ortho-hydroxy-atorvastatin acid [periplasm] | several | - | - | -
2HATVACIDtex: 2-hydroxy-atorvastatin-acid / ortho-hydroxy-atorvastatin acid diffusion extracellular to periplasm | 2-hydroxy-atorvastatin-acid / ortho-hydroxy-atorvastatin acid [extracellular space] ⇌ 2-hydroxy-atorvastatin-acid / ortho-hydroxy-atorvastatin acid [periplasm] | several | - | - | -
2HATVLACGLUCtex: 2-hydroxy-atorvastatin-lactone-glucuronide diffusion extracellular to periplasm | 2-hydroxy-atorvastatin-lactone-glucuronide [extracellular space] ⇌ 2-hydroxy-atorvastatin-lactone-glucuronide [periplasm] | several | - | - | -
2HATVLACGLUCt2pp: Glucuronate transport in via proton symport 2-hydroxy-atorvastatin-lactone-glucuronide, periplasmatic | 2-hydroxy-atorvastatin-lactone-glucuronide [periplasm] + H+ [periplasm] → 2-hydroxy-atorvastatin-lactone-glucuronide [cytosol] + H+ [cytosol] | several | - | - | -
2HATVLACtepp: beta-glucuronidase reaction product export 2-hydroxy-atorvastatin-lactone / ortho-hydroxy-atorvastatin lactone, periplasmatic | 2-hydroxy-atorvastatin-lactone / ortho-hydroxy-atorvastatin lactone [cytosol] → 2-hydroxy-atorvastatin-lactone / ortho-hydroxy-atorvastatin lactone [periplasm] | several | - | - | -
2HATVLACtex: 2-hydroxy-atorvastatin-lactone / ortho-hydroxy-atorvastatin lactone diffusion extracellular to periplasm | 2-hydroxy-atorvastatin-lactone / ortho-hydroxy-atorvastatin lactone [extracellular space] ⇌ 2-hydroxy-atorvastatin-lactone / ortho-hydroxy-atorvastatin lactone [periplasm] | several | - | - | -
2HIBUPGLU_Stex: 2-hydroxy S-ibuprofen-glucuronide diffusion extracellular to periplasm | 2-hydroxy S-ibuprofen-glucuronide [extracellular space] ⇌ 2-hydroxy S-ibuprofen-glucuronide [periplasm] | several | - | - | -
2HIBUPGLU_St2pp: Glucuronate transport in via proton symport (in),2-hydroxy S-ibuprofen-glucuronide, periplasmatic | 2-hydroxy S-ibuprofen-glucuronide [periplasm] + H+ [periplasm] → 2-hydroxy S-ibuprofen-glucuronide [cytosol] + H+ [cytosol] | several | - | - | -
2HIBUP_Stepp: beta-glucuronidase reaction product export,2-hydroxy-S-ibuprofen, periplasmatic | 2-hydroxy-S-ibuprofen [cytosol] → 2-hydroxy-S-ibuprofen [periplasm] | several | - | - | -
2HIBUP_Stex: 2-hydroxy-S-ibuprofen diffusion extracellular to periplasm | 2-hydroxy-S-ibuprofen [extracellular space] ⇌ 2-hydroxy-S-ibuprofen [periplasm] | several | - | - | -
2OBUTtex: 2-Oxobutanoate diffusion extracellular to periplasm | 2-Oxobutanoate [extracellular space] ⇌ 2-Oxobutanoate [periplasm] | several | - | - | -
2OBUTt2rpp: 2-Oxobutanoate transport via proton symport, reversible, periplasmatic | 2-Oxobutanoate [periplasm] + H+ [periplasm] ⇌ 2-Oxobutanoate [cytosol] + H+ [cytosol] | several | - | - | -
2OH_CBZ_GLCtex: 2-Hydroxy Carbamazepine Glucuronide diffusion extracellular to periplasm | 2-Hydroxy Carbamazepine Glucuronide [extracellular space] ⇌ 2-Hydroxy Carbamazepine Glucuronide [periplasm] | several | - | - | -
2OH_CBZ_GLCt2pp: Glucuronate transport in via proton symport 2-Hydroxy Carbamazepine Glucuronide, periplasmatic | 2-Hydroxy Carbamazepine Glucuronide [periplasm] + H+ [periplasm] → 2-Hydroxy Carbamazepine Glucuronide [cytosol] + H+ [cytosol] | several | - | - | -
2OH_CBZtepp: beta-glucuronidase reaction product export 2-Hydroxycarbamazepine, periplasmatic | 2-Hydroxycarbamazepine [cytosol] → 2-Hydroxycarbamazepine [periplasm] | several | - | - | -
2OH_CBZtex: 2-Hydroxycarbamazepine diffusion extracellular to periplasm | 2-Hydroxycarbamazepine [extracellular space] ⇌ 2-Hydroxycarbamazepine [periplasm] | several | - | - | -
2OH_MTZ_GLCtex: 2-Hydroxymetronidazole Glucuronide diffusion extracellular to periplasm | 2-Hydroxymetronidazole Glucuronide [extracellular space] ⇌ 2-Hydroxymetronidazole Glucuronide [periplasm] | several | - | - | -
2OH_MTZ_GLCt2pp: Glucuronate transport in via proton symport 2-Hydroxymetronidazole Glucuronide, periplasmatic | 2-Hydroxymetronidazole Glucuronide [periplasm] + H+ [periplasm] → 2-Hydroxymetronidazole Glucuronide [cytosol] + H+ [cytosol] | several | - | - | -
2OH_MTZtepp: beta-glucuronidase reaction product export 2-Hydroxymetronidazole, periplasmatic | 2-Hydroxymetronidazole [cytosol] → 2-Hydroxymetronidazole [periplasm] | several | - | - | -
2OH_MTZtex: 2-Hydroxymetronidazole diffusion extracellular to periplasm | 2-Hydroxymetronidazole [extracellular space] ⇌ 2-Hydroxymetronidazole [periplasm] | several | - | - | -
34DHPHAtex: (3,4-dihydroxyphenyl)acetate diffusion extracellular to periplasm | (3,4-dihydroxyphenyl)acetate [extracellular space] ⇌ (3,4-dihydroxyphenyl)acetate [periplasm] | several | - | - | -
34DHPHAt2rpp: (3,4-dihydroxyphenyl)acetate transport in via proton symport reversible, periplasmatic | (3,4-dihydroxyphenyl)acetate [periplasm] + H+ [periplasm] ⇌ (3,4-dihydroxyphenyl)acetate [cytosol] + H+ [cytosol] | several | - | - | -
34DHPHEtex: L-dopa diffusion extracellular to periplasm | L-dopa [extracellular space] ⇌ L-dopa [periplasm] | several | - | - | -
DOPA34DHPHEtpp: L-Dopa/Dopamine antiport, periplasmatic | L-dopa [periplasm] + Dopamine [cytosol] ⇌ L-dopa [cytosol] + Dopamine [periplasm] | several | - | - | -
DOPAtex: Dopamine diffusion extracellular to periplasm | Dopamine [extracellular space] ⇌ Dopamine [periplasm] | several | - | - | -
3HIBUPGLU_Stex: 3-hydroxy S-ibuprofen-glucuronide diffusion extracellular to periplasm | 3-hydroxy S-ibuprofen-glucuronide [extracellular space] ⇌ 3-hydroxy S-ibuprofen-glucuronide [periplasm] | several | - | - | -
3HIBUPGLU_St2pp: Glucuronate transport in via proton symport (in),3-hydroxy S-ibuprofen-glucuronide, periplasmatic | 3-hydroxy S-ibuprofen-glucuronide [periplasm] + H+ [periplasm] → 3-hydroxy S-ibuprofen-glucuronide [cytosol] + H+ [cytosol] | several | - | - | -
3HIBUP_Stepp: beta-glucuronidase reaction product export,3-hydroxy S-ibuprofen, periplasmatic | 3-hydroxy S-ibuprofen [cytosol] → 3-hydroxy S-ibuprofen [periplasm] | several | - | - | -
3HIBUP_Stex: 3-hydroxy S-ibuprofen diffusion extracellular to periplasm | 3-hydroxy S-ibuprofen [extracellular space] ⇌ 3-hydroxy S-ibuprofen [periplasm] | several | - | - | -
3HPHACtex: 3-Hydroxyphenylacetate diffusion extracellular to periplasm | 3-Hydroxyphenylacetate [extracellular space] ⇌ 3-Hydroxyphenylacetate [periplasm] | several | - | - | -
33HPHACt2rpp: 3-Hydroxyphenylacetate transport in via proton symport reversible, periplasmatic | 3-Hydroxyphenylacetate [periplasm] + H+ [periplasm] ⇌ 3-Hydroxyphenylacetate [cytosol] + H+ [cytosol] | several | - | - | -
3MEACMPtepp: beta-glucuronidase reaction product export 3-methoxy-acetaminophen, periplasmatic | 3-methoxy-acetaminophen [cytosol] → 3-methoxy-acetaminophen [periplasm] | several | - | - | -
3MEACMPtex: 3-methoxy-acetaminophen diffusion extracellular to periplasm | 3-methoxy-acetaminophen [extracellular space] ⇌ 3-methoxy-acetaminophen [periplasm] | several | - | - | -
3OH_CBZ_GLCtex: 3-Hydroxy Carbamazepine Glucuronide diffusion extracellular to periplasm | 3-Hydroxy Carbamazepine Glucuronide [extracellular space] ⇌ 3-Hydroxy Carbamazepine Glucuronide [periplasm] | several | - | - | -
3OH_CBZ_GLCt2pp: Glucuronate transport in via proton symport 3-Hydroxy Carbamazepine Glucuronide, periplasmatic | 3-Hydroxy Carbamazepine Glucuronide [periplasm] + H+ [periplasm] → 3-Hydroxy Carbamazepine Glucuronide [cytosol] + H+ [cytosol] | several | - | - | -
3OH_CBZtepp: beta-glucuronidase reaction product export 3-Hydroxycarbamazepine, periplasmatic | 3-Hydroxycarbamazepine [cytosol] → 3-Hydroxycarbamazepine [periplasm] | several | - | - | -
3OH_CBZtex: 3-Hydroxycarbamazepine diffusion extracellular to periplasm | 3-Hydroxycarbamazepine [extracellular space] ⇌ 3-Hydroxycarbamazepine [periplasm] | several | - | - | -
3OH_DLOR_GLCtex: 3-Hydroxydesloratadine Glucuronide diffusion extracellular to periplasm | 3-Hydroxydesloratadine Glucuronide [extracellular space] ⇌ 3-Hydroxydesloratadine Glucuronide [periplasm] | several | - | - | -
3OH_DLOR_GLCt2pp: Glucuronate transport in via proton symport 3-Hydroxydesloratadine Glucuronide, periplasmatic | 3-Hydroxydesloratadine Glucuronide [periplasm] + H+ [periplasm] → 3-Hydroxydesloratadine Glucuronide [cytosol] + H+ [cytosol] | several | - | - | -
3OH_DLORtepp: beta-glucuronidase reaction product export 3-Hydroxydesloratadine, periplasmatic | 3-Hydroxydesloratadine [cytosol] → 3-Hydroxydesloratadine [periplasm] | several | - | - | -
3OH_DLORtex: 3-Hydroxydesloratadine diffusion extracellular to periplasm | 3-Hydroxydesloratadine [extracellular space] ⇌ 3-Hydroxydesloratadine [periplasm] | several | - | - | -
3OH_MDEA_GLCtex: 3-Hydroxy N-Desethylamiodarone Glucuronide (3-Hydroxy_MDEA_Glc) (M15) diffusion extracellular to periplasm | 3-Hydroxy N-Desethylamiodarone Glucuronide (3-Hydroxy_MDEA_Glc) (M15) [extracellular space] ⇌ 3-Hydroxy N-Desethylamiodarone Glucuronide (3-Hydroxy_MDEA_Glc) (M15) [periplasm] | several | - | - | -
3OH_MDEA_GLCt2pp: Glucuronate transport in via proton symport 3-Hydroxy N-Desethylamiodarone Glucuronide (3-Hydroxy_MDEA_Glc) (M15), periplasmatic | 3-Hydroxy N-Desethylamiodarone Glucuronide (3-Hydroxy_MDEA_Glc) (M15) [periplasm] + H+ [periplasm] → 3-Hydroxy N-Desethylamiodarone Glucuronide (3-Hydroxy_MDEA_Glc) (M15) [cytosol] + H+ [cytosol] | several | - | - | -
3OH_MDEAtepp: beta-glucuronidase reaction product export 3-Hydroxy N-Desethylamiodarone (3-Hydroxy_MDEA) (M8), periplasmatic | 3-Hydroxy N-Desethylamiodarone (3-Hydroxy_MDEA) (M8) [cytosol] → 3-Hydroxy N-Desethylamiodarone (3-Hydroxy_MDEA) (M8) [periplasm] | several | - | - | -
3OH_MDEAtex: 3-Hydroxy N-Desethylamiodarone (3-Hydroxy_MDEA) (M8) diffusion extracellular to periplasm | 3-Hydroxy N-Desethylamiodarone (3-Hydroxy_MDEA) (M8) [extracellular space] ⇌ 3-Hydroxy N-Desethylamiodarone (3-Hydroxy_MDEA) (M8) [periplasm] | several | - | - | -
3OH_MXN_GLCtex: 3-Hydroxymorphinan O-Glucuronide diffusion extracellular to periplasm | 3-Hydroxymorphinan O-Glucuronide [extracellular space] ⇌ 3-Hydroxymorphinan O-Glucuronide [periplasm] | several | - | - | -
3OH_MXN_GLCt2pp: Glucuronate transport in via proton symport 3-Hydroxymorphinan O-Glucuronide, periplasmatic | 3-Hydroxymorphinan O-Glucuronide [periplasm] + H+ [periplasm] → 3-Hydroxymorphinan O-Glucuronide [cytosol] + H+ [cytosol] | several | - | - | -
3OH_MXNtepp: beta-glucuronidase reaction product export 3-Hydroxymorphinan, periplasmatic | 3-Hydroxymorphinan [cytosol] → 3-Hydroxymorphinan [periplasm] | several | - | - | -
3OH_MXNtex: 3-Hydroxymorphinan diffusion extracellular to periplasm | 3-Hydroxymorphinan [extracellular space] ⇌ 3-Hydroxymorphinan [periplasm] | several | - | - | -
4ABUTtex: 4-Aminobutanoate diffusion extracellular to periplasm | 4-Aminobutanoate [extracellular space] ⇌ 4-Aminobutanoate [periplasm] | several | - | - | -
ABUTt2pp: 4-aminobutyrate reversible transport in via proton symport, irreversible, periplasmatic | 4-Aminobutanoate [periplasm] + H+ [periplasm] → 4-Aminobutanoate [cytosol] + H+ [cytosol] | several | - | - | -
GLUABUTt7pp: 4-aminobutyrate/glutamate antiport, periplasmatic | 4-Aminobutanoate [cytosol] + L-glutamate [periplasm] ⇌ 4-Aminobutanoate [periplasm] + L-glutamate [cytosol] | several | - | - | -
4ABZtex: 4-Aminobenzoate diffusion extracellular to periplasm | 4-Aminobenzoate [extracellular space] ⇌ 4-Aminobenzoate [periplasm] | several | - | - | -
4ABZt2pp: 4-aminobenzoic acid transport via proton symport, periplasmatic | 4-Aminobenzoate [periplasm] + H+ [periplasm] → 4-Aminobenzoate [cytosol] + H+ [cytosol] | several | - | - | -
4DH_TPNO_1GLCtex: 4-Dehydroxytempol 1-O-Glucuronide diffusion extracellular to periplasm | 4-Dehydroxytempol 1-O-Glucuronide [extracellular space] ⇌ 4-Dehydroxytempol 1-O-Glucuronide [periplasm] | several | - | - | -
4DH_TPNO_1GLCt2pp: Glucuronate transport in via proton symport 4-Dehydroxytempol 1-O-Glucuronide, periplasmatic | 4-Dehydroxytempol 1-O-Glucuronide [periplasm] + H+ [periplasm] → 4-Dehydroxytempol 1-O-Glucuronide [cytosol] + H+ [cytosol] | several | - | - | -
4DH_TPNOtepp: beta-glucuronidase reaction product export 4-Dehydroxytempol, periplasmatic | 4-Dehydroxytempol [cytosol] → 4-Dehydroxytempol [periplasm] | several | - | - | -
4DH_TPNOtex: 4-Dehydroxytempol diffusion extracellular to periplasm | 4-Dehydroxytempol [extracellular space] ⇌ 4-Dehydroxytempol [periplasm] | several | - | - | -
4HMDGLUCtex: 4-OH-midazolam-glucuronide diffusion extracellular to periplasm | 4-OH-midazolam-glucuronide [extracellular space] ⇌ 4-OH-midazolam-glucuronide [periplasm] | several | - | - | -
4HMDGLUCt2pp: Glucuronate transport in via proton symport 4-OH-midazolam-glucuronide, periplasmatic | 4-OH-midazolam-glucuronide [periplasm] + H+ [periplasm] → 4-OH-midazolam-glucuronide [cytosol] + H+ [cytosol] | several | - | - | -
4OHMDZtepp: beta-glucuronidase reaction product export 4-OH-midazolam, periplasmatic | 4-OH-midazolam [cytosol] → 4-OH-midazolam [periplasm] | several | - | - | -
4OHMDZtex: 4-OH-midazolam diffusion extracellular to periplasm | 4-OH-midazolam [extracellular space] ⇌ 4-OH-midazolam [periplasm] | several | - | - | -
4OH_DCF_GLCtex: 4-Hydroxydiclofenac Glucuronide diffusion extracellular to periplasm | 4-Hydroxydiclofenac Glucuronide [extracellular space] ⇌ 4-Hydroxydiclofenac Glucuronide [periplasm] | several | - | - | -
4OH_DCF_GLCt2pp: Glucuronate transport in via proton symport 4-Hydroxydiclofenac Glucuronide, periplasmatic | 4-Hydroxydiclofenac Glucuronide [periplasm] + H+ [periplasm] → 4-Hydroxydiclofenac Glucuronide [cytosol] + H+ [cytosol] | several | - | - | -
4OH_DCFtepp: beta-glucuronidase reaction product export 4-Hydroxydiclofenac, periplasmatic | 4-Hydroxydiclofenac [cytosol] → 4-Hydroxydiclofenac [periplasm] | several | - | - | -
4OH_DCFtex: 4-Hydroxydiclofenac diffusion extracellular to periplasm | 4-Hydroxydiclofenac [extracellular space] ⇌ 4-Hydroxydiclofenac [periplasm] | several | - | - | -
4OH_KP_GLCtex: 4-Hydroxybenzyl Ketoprofen Glucuronide diffusion extracellular to periplasm | 4-Hydroxybenzyl Ketoprofen Glucuronide [extracellular space] ⇌ 4-Hydroxybenzyl Ketoprofen Glucuronide [periplasm] | several | - | - | -
4OH_KP_GLCt2pp: Glucuronate transport in via proton symport 4-Hydroxybenzyl Ketoprofen Glucuronide, periplasmatic | 4-Hydroxybenzyl Ketoprofen Glucuronide [periplasm] + H+ [periplasm] → 4-Hydroxybenzyl Ketoprofen Glucuronide [cytosol] + H+ [cytosol] | several | - | - | -
4OH_KPtepp: beta-glucuronidase reaction product export 4-Hydroxybenzyl Ketoprofen, periplasmatic | 4-Hydroxybenzyl Ketoprofen [cytosol] → 4-Hydroxybenzyl Ketoprofen [periplasm] | several | - | - | -
4OH_KPtex: 4-Hydroxybenzyl Ketoprofen diffusion extracellular to periplasm | 4-Hydroxybenzyl Ketoprofen [extracellular space] ⇌ 4-Hydroxybenzyl Ketoprofen [periplasm] | several | - | - | -
4OH_LEVOLE_GLCtex: 4-Hydroxy Levamisole Glucuronide diffusion extracellular to periplasm | 4-Hydroxy Levamisole Glucuronide [extracellular space] ⇌ 4-Hydroxy Levamisole Glucuronide [periplasm] | several | - | - | -
4OH_LEVOLE_GLCt2pp: Glucuronate transport in via proton symport 4-Hydroxy Levamisole Glucuronide, periplasmatic | 4-Hydroxy Levamisole Glucuronide [periplasm] + H+ [periplasm] → 4-Hydroxy Levamisole Glucuronide [cytosol] + H+ [cytosol] | several | - | - | -
4OH_LEVOLEtepp: beta-glucuronidase reaction product export 4-Hydroxy Levamisole (M1), periplasmatic | 4-Hydroxy Levamisole (M1) [cytosol] → 4-Hydroxy Levamisole (M1) [periplasm] | several | - | - | -
4OH_LEVOLEtex: 4-Hydroxy Levamisole (M1) diffusion extracellular to periplasm | 4-Hydroxy Levamisole (M1) [extracellular space] ⇌ 4-Hydroxy Levamisole (M1) [periplasm] | several | - | - | -
4OH_METH_GLCtex: 4-Hydroxymethamphetamine Glucuronide diffusion extracellular to periplasm | 4-Hydroxymethamphetamine Glucuronide [extracellular space] ⇌ 4-Hydroxymethamphetamine Glucuronide [periplasm] | several | - | - | -
4OH_METH_GLCt2pp: Glucuronate transport in via proton symport 4-Hydroxymethamphetamine Glucuronide, periplasmatic | 4-Hydroxymethamphetamine Glucuronide [periplasm] + H+ [periplasm] → 4-Hydroxymethamphetamine Glucuronide [cytosol] + H+ [cytosol] | several | - | - | -
4OH_METHtepp: beta-glucuronidase reaction product export 4-Hydroxymethamphetamine, periplasmatic | 4-Hydroxymethamphetamine [cytosol] → 4-Hydroxymethamphetamine [periplasm] | several | - | - | -
4OH_METHtex: 4-Hydroxymethamphetamine diffusion extracellular to periplasm | 4-Hydroxymethamphetamine [extracellular space] ⇌ 4-Hydroxymethamphetamine [periplasm] | several | - | - | -
4OH_PROPL_GLCtex: 4-Hydroxypropranolol Glucuronide diffusion extracellular to periplasm | 4-Hydroxypropranolol Glucuronide [extracellular space] ⇌ 4-Hydroxypropranolol Glucuronide [periplasm] | several | - | - | -
4OH_PROPL_GLCt2pp: Glucuronate transport in via proton symport 4-Hydroxypropranolol Glucuronide, periplasmatic | 4-Hydroxypropranolol Glucuronide [periplasm] + H+ [periplasm] → 4-Hydroxypropranolol Glucuronide [cytosol] + H+ [cytosol] | several | - | - | -
4OH_PROPLtepp: beta-glucuronidase reaction product export 4-Hydroxypropanolol, periplasmatic | 4-Hydroxypropanolol [cytosol] → 4-Hydroxypropanolol [periplasm] | several | - | - | -
4OH_PROPLtex: 4-Hydroxypropanolol diffusion extracellular to periplasm | 4-Hydroxypropanolol [extracellular space] ⇌ 4-Hydroxypropanolol [periplasm] | several | - | - | -
4OH_TRZ_GLCtex: 4-Hydroxy Triazolam Glucuronide diffusion extracellular to periplasm | 4-Hydroxy Triazolam Glucuronide [extracellular space] ⇌ 4-Hydroxy Triazolam Glucuronide [periplasm] | several | - | - | -
4OH_TRZ_GLCt2pp: Glucuronate transport in via proton symport 4-Hydroxy Triazolam Glucuronide, periplasmatic | 4-Hydroxy Triazolam Glucuronide [periplasm] + H+ [periplasm] → 4-Hydroxy Triazolam Glucuronide [cytosol] + H+ [cytosol] | several | - | - | -
4OH_TRZtepp: beta-glucuronidase reaction product export 4-Hydroxytriazolam, periplasmatic | 4-Hydroxytriazolam [cytosol] → 4-Hydroxytriazolam [periplasm] | several | - | - | -
4OH_TRZtex: 4-Hydroxytriazolam diffusion extracellular to periplasm | 4-Hydroxytriazolam [extracellular space] ⇌ 4-Hydroxytriazolam [periplasm] | several | - | - | -
4OH_VCZ_GLCtex: 4-Hydroxyvoriconazole Glucuronide diffusion extracellular to periplasm | 4-Hydroxyvoriconazole Glucuronide [extracellular space] ⇌ 4-Hydroxyvoriconazole Glucuronide [periplasm] | several | - | - | -
4OH_VCZ_GLCt2pp: Glucuronate transport in via proton symport 4-Hydroxyvoriconazole Glucuronide, periplasmatic | 4-Hydroxyvoriconazole Glucuronide [periplasm] + H+ [periplasm] → 4-Hydroxyvoriconazole Glucuronide [cytosol] + H+ [cytosol] | several | - | - | -
4OH_VCZtepp: beta-glucuronidase reaction product export 4-Hydroxyvoriconazole, periplasmatic | 4-Hydroxyvoriconazole [cytosol] → 4-Hydroxyvoriconazole [periplasm] | several | - | - | -
4OH_VCZtex: 4-Hydroxyvoriconazole diffusion extracellular to periplasm | 4-Hydroxyvoriconazole [extracellular space] ⇌ 4-Hydroxyvoriconazole [periplasm] | several | - | - | -
5ASAtex: 5-aminosalicylic acid (Mesalamine) diffusion extracellular to periplasm | 5-Aminosalicylic Acid (Mesalamine) [extracellular space] ⇌ 5-Aminosalicylic Acid (Mesalamine) [periplasm] | several | - | - | -
5ASAppp: 5-aminosalicylic acid permease, periplasmatic | 5-Aminosalicylic Acid (Mesalamine) [periplasm] ⇌ 5-Aminosalicylic Acid (Mesalamine) [cytosol] | several | - | - | -
5FURAtex: 5-Fluorouracil diffusion extracellular to periplasm | 5-Fluorouracil [extracellular space] ⇌ 5-Fluorouracil [periplasm] | several | - | - | -
5FURAtpp: 5-Fluorouracil transport via Faciliated Diffusion, periplasmatic | 5-Fluorouracil [periplasm] ⇌ 5-Fluorouracil [cytosol] | several | - | - | -
5MTHFtex: 5-Methyltetrahydrofolate diffusion extracellular to periplasm | 5-Methyltetrahydrofolate [extracellular space] ⇌ 5-Methyltetrahydrofolate [periplasm] | several | - | - | -
5OHFVSGLUtex: 5-hydroxy-fluvastatin-glucuronide diffusion extracellular to periplasm | 5-hydroxy-fluvastatin-glucuronide [extracellular space] ⇌ 5-hydroxy-fluvastatin-glucuronide [periplasm] | several | - | - | -
5OHFVSGLUt2pp: Glucuronate transport in via proton symport 5-hydroxy-fluvastatin-glucuronide, periplasmatic | 5-hydroxy-fluvastatin-glucuronide [periplasm] + H+ [periplasm] → 5-hydroxy-fluvastatin-glucuronide [cytosol] + H+ [cytosol] | several | - | - | -
5OHFVStepp: beta-glucuronidase reaction product export 5-hydroxy-fluvastatin, periplasmatic | 5-hydroxy-fluvastatin [cytosol] → 5-hydroxy-fluvastatin [periplasm] | several | - | - | -
5OHFVStex: 5-hydroxy-fluvastatin diffusion extracellular to periplasm | 5-hydroxy-fluvastatin [extracellular space] ⇌ 5-hydroxy-fluvastatin [periplasm] | several | - | - | -
5OH_SULFP_GLCtex: 5-Hydroxy-Sulfapyridine-O-Glucuronide diffusion extracellular to periplasm | 5-Hydroxy-Sulfapyridine-O-Glucuronide [extracellular space] ⇌ 5-Hydroxy-Sulfapyridine-O-Glucuronide [periplasm] | several | - | - | -
5OH_SULFP_GLCt2pp: Glucuronate transport in via proton symport 5-Hydroxy-Sulfapyridine-O-Glucuronide, periplasmatic | 5-Hydroxy-Sulfapyridine-O-Glucuronide [periplasm] + H+ [periplasm] → 5-Hydroxy-Sulfapyridine-O-Glucuronide [cytosol] + H+ [cytosol] | several | - | - | -
5OH_SULFPtepp: beta-glucuronidase reaction product export 5-Hydroxy-Sulfapyridine, periplasmatic | 5-Hydroxy-Sulfapyridine [cytosol] → 5-Hydroxy-Sulfapyridine [periplasm] | several | - | - | -
5OH_SULFPtex: 5-Hydroxy-Sulfapyridine diffusion extracellular to periplasm | 5-Hydroxy-Sulfapyridine [extracellular space] ⇌ 5-Hydroxy-Sulfapyridine [periplasm] | several | - | - | -
6BHGLZGLCtex: 6-beta-OH-gliclazide-glucuronide diffusion extracellular to periplasm | 6-beta-OH-gliclazide-glucuronide [extracellular space] ⇌ 6-beta-OH-gliclazide-glucuronide [periplasm] | several | - | - | -
6BHGLZGLCt2pp: Glucuronate transport in via proton symport 6-beta-OH-gliclazide-glucuronide, periplasmatic | 6-beta-OH-gliclazide-glucuronide [periplasm] + H+ [periplasm] → 6-beta-OH-gliclazide-glucuronide [cytosol] + H+ [cytosol] | several | - | - | -
6BHGLZtepp: beta-glucuronidase reaction product export 6-beta-OH-gliclazide, periplasmatic | 6-beta-OH-gliclazide [cytosol] → 6-beta-OH-gliclazide [periplasm] | several | - | - | -
6BHGLZtex: 6-beta-OH-gliclazide diffusion extracellular to periplasm | 6-beta-OH-gliclazide [extracellular space] ⇌ 6-beta-OH-gliclazide [periplasm] | several | - | - | -
6OHFVSGLUtex: 6-hydroxy-fluvastatin-glucuronide diffusion extracellular to periplasm | 6-hydroxy-fluvastatin-glucuronide [extracellular space] ⇌ 6-hydroxy-fluvastatin-glucuronide [periplasm] | several | - | - | -
6OHFVSGLUt2pp: Glucuronate transport in via proton symport 6-hydroxy-fluvastatin-glucuronide, periplasmatic | 6-hydroxy-fluvastatin-glucuronide [periplasm] + H+ [periplasm] → 6-hydroxy-fluvastatin-glucuronide [cytosol] + H+ [cytosol] | several | - | - | -
6OHFVStepp: beta-glucuronidase reaction product export 6-hydroxy-fluvastatin, periplasmatic | 6-hydroxy-fluvastatin [cytosol] → 6-hydroxy-fluvastatin [periplasm] | several | - | - | -
6OHFVStex: 6-hydroxy-fluvastatin diffusion extracellular to periplasm | 6-hydroxy-fluvastatin [extracellular space] ⇌ 6-hydroxy-fluvastatin [periplasm] | several | - | - | -
7A_CZPtex: 7-Aminoclonazepam diffusion extracellular to periplasm | 7-Aminoclonazepam [extracellular space] ⇌ 7-Aminoclonazepam [periplasm] | several | - | - | -
7BHGLZGLCtex: 7-beta-OH-gliclazide-glucuronide diffusion extracellular to periplasm | 7-beta-OH-gliclazide-glucuronide [extracellular space] ⇌ 7-beta-OH-gliclazide-glucuronide [periplasm] | several | - | - | -
7BHGLZGLCt2pp: Glucuronate transport in via proton symport (in),7-beta-OH-gliclazide-glucuronide, periplasmatic | 7-beta-OH-gliclazide-glucuronide [periplasm] + H+ [periplasm] → 7-beta-OH-gliclazide-glucuronide [cytosol] + H+ [cytosol] | several | - | - | -
7BHGLZtepp: beta-glucuronidase reaction product export,7-beta-OH-gliclazide, periplasmatic | 7-beta-OH-gliclazide [cytosol] → 7-beta-OH-gliclazide [periplasm] | several | - | - | -
7BHGLZtex: 7-beta-OH-gliclazide diffusion extracellular to periplasm | 7-beta-OH-gliclazide [extracellular space] ⇌ 7-beta-OH-gliclazide [periplasm] | several | - | - | -
7DHCDCHOLtex: 7-Dehydrochenodeoxycholate diffusion extracellular to periplasm | 7-Dehydrochenodeoxycholate [extracellular space] ⇌ 7-Dehydrochenodeoxycholate [periplasm] | several | - | - | -
7OCHOLATEtex: 3alpha,12alpha-Dihydroxy-7-oxo-5beta-cholanate diffusion extracellular to periplasm | 3alpha,12alpha-Dihydroxy-7-oxo-5beta-cholanate [extracellular space] ⇌ 3alpha,12alpha-Dihydroxy-7-oxo-5beta-cholanate [periplasm] | several | - | - | -
BIACt4pp: Bile acid transport, 7-Dehydrocholate, periplasmatic | 3alpha,12alpha-Dihydroxy-7-oxo-5beta-cholanate [periplasm] + H+ [periplasm] ⇌ 3alpha,12alpha-Dihydroxy-7-oxo-5beta-cholanate [cytosol] + H+ [cytosol] | several | - | - | -
7OH_EFV_GLCtex: 7-hydroxy-Efavirenz Glucuronide diffusion extracellular to periplasm | 7-hydroxy-Efavirenz Glucuronide [extracellular space] ⇌ 7-hydroxy-Efavirenz Glucuronide [periplasm] | several | - | - | -
7OH_EFV_GLCt2pp: Glucuronate transport in via proton symport 7-hydroxy-Efavirenz Glucuronide, periplasmatic | 7-hydroxy-Efavirenz Glucuronide [periplasm] + H+ [periplasm] → 7-hydroxy-Efavirenz Glucuronide [cytosol] + H+ [cytosol] | several | - | - | -
7OH_EFVtepp: beta-glucuronidase reaction product export 7-hydroxy-Efavirenz, periplasmatic | 7-hydroxy-Efavirenz [cytosol] → 7-hydroxy-Efavirenz [periplasm] | several | - | - | -
7OH_EFVtex: 7-hydroxy-Efavirenz diffusion extracellular to periplasm | 7-hydroxy-Efavirenz [extracellular space] ⇌ 7-hydroxy-Efavirenz [periplasm] | several | - | - | -
814DIOH_EFV_GLCtex: 8,14-Dihydroxyefavirenz Glucuronide diffusion extracellular to periplasm | 8,14-Dihydroxyefavirenz Glucuronide [extracellular space] ⇌ 8,14-Dihydroxyefavirenz Glucuronide [periplasm] | several | - | - | -
814DIOH_EFV_GLCt2pp: Glucuronate transport in via proton symport 8 14-Dihydroxyefavirenz Glucuronide, periplasmatic | 8,14-Dihydroxyefavirenz Glucuronide [periplasm] + H+ [periplasm] → 8,14-Dihydroxyefavirenz Glucuronide [cytosol] + H+ [cytosol] | several | - | - | -
814DIOH_EFVtepp: beta-glucuronidase reaction product export 8 14-Dihydroxyefavirenz, periplasmatic | 8,14-Dihydroxyefavirenz [cytosol] → 8,14-Dihydroxyefavirenz [periplasm] | several | - | - | -
814DIOH_EFVtex: 8,14-Dihydroxyefavirenz diffusion extracellular to periplasm | 8,14-Dihydroxyefavirenz [extracellular space] ⇌ 8,14-Dihydroxyefavirenz [periplasm] | several | - | - | -
8OH_EFV_GLCtex: 8-hydroxy-Efavirenz Glucuronide diffusion extracellular to periplasm | 8-hydroxy-Efavirenz Glucuronide [extracellular space] ⇌ 8-hydroxy-Efavirenz Glucuronide [periplasm] | several | - | - | -
8OH_EFV_GLCt2pp: Glucuronate transport in via proton symport 8-hydroxy-Efavirenz Glucuronide, periplasmatic | 8-hydroxy-Efavirenz Glucuronide [periplasm] + H+ [periplasm] → 8-hydroxy-Efavirenz Glucuronide [cytosol] + H+ [cytosol] | several | - | - | -
8OH_EFVtepp: beta-glucuronidase reaction product export 8-hydroxy-Efavirenz, periplasmatic | 8-hydroxy-Efavirenz [cytosol] → 8-hydroxy-Efavirenz [periplasm] | several | - | - | -
8OH_EFVtex: 8-hydroxy-Efavirenz diffusion extracellular to periplasm | 8-hydroxy-Efavirenz [extracellular space] ⇌ 8-hydroxy-Efavirenz [periplasm] | several | - | - | -
AC5ASAppp: N-Acetyl-5-Aminosalicylic Acid permease, periplasmatic | N-Acetyl-5-Aminosalicylic Acid [cytosol] ⇌ N-Acetyl-5-Aminosalicylic Acid [periplasm] | several | - | - | -
AC5ASAtex: N-Acetyl-5-Aminosalicylic Acid diffusion extracellular to periplasm | N-Acetyl-5-Aminosalicylic Acid [extracellular space] ⇌ N-Acetyl-5-Aminosalicylic Acid [periplasm] | several | - | - | -
ACACtex: acetoacetate diffusion extracellular to periplasm | Acetoacetate [extracellular space] ⇌ Acetoacetate [periplasm] | several | - | - | -
ACACt2pp: Acetoacetate Transport via Proton Symport, periplasmatic | Acetoacetate [periplasm] + H+ [periplasm] ⇌ Acetoacetate [cytosol] + H+ [cytosol] | several | - | - | -
ACALDtex: acetaldehyde diffusion extracellular to periplasm | Acetaldehyde [extracellular space] ⇌ Acetaldehyde [periplasm] | several | - | - | -
ACALDtpp: Acetaldehyde Reversible Transport, periplasmatic | Acetaldehyde [periplasm] ⇌ Acetaldehyde [cytosol] | several | - | - | -
ACGAMtex: N-acetyl-D-glucosamine diffusion extracellular to periplasm | N-acetyl-D-glucosamine [extracellular space] ⇌ N-acetyl-D-glucosamine [periplasm] | several | - | - | -
ACGAptspp: N-Acetyl-D-glucosamine transport via PEP:Pyr PTS, periplasmatic | N-acetyl-D-glucosamine [periplasm] + Phosphoenolpyruvate [cytosol] → N-acetyl-D-glucosamine 6-phosphate(2-) [cytosol] + Pyruvate [cytosol] | several | - | - | -
ACISNZDppp: N-Acetylisoniazid permease, periplasmatic | N-Acetylisoniazid [cytosol] ⇌ N-Acetylisoniazid [periplasm] | several | - | - | -
ACISNZDtex: N-Acetylisoniazid diffusion extracellular to periplasm | N-Acetylisoniazid [extracellular space] ⇌ N-Acetylisoniazid [periplasm] | several | - | - | -
ACMPGLUtex: Acetaminophen glucuronide diffusion extracellular to periplasm | Acetaminophen glucuronide [extracellular space] ⇌ Acetaminophen glucuronide [periplasm] | several | - | - | -
ACMPGLUt2pp: Glucuronate transport in via proton symport Acetaminophen glucuronide, periplasmatic | Acetaminophen glucuronide [periplasm] + H+ [periplasm] → Acetaminophen glucuronide [cytosol] + H+ [cytosol] | several | - | - | -
ACMP_GLCtex: Acetaminophen Glucuronide diffusion extracellular to periplasm | Acetaminophen Glucuronide [extracellular space] ⇌ Acetaminophen Glucuronide [periplasm] | several | - | - | -
ACMP_GLCt2pp: Glucuronate transport in via proton symport Acetaminophen Glucuronide, periplasmatic | Acetaminophen Glucuronide [periplasm] + H+ [periplasm] → Acetaminophen Glucuronide [cytosol] + H+ [cytosol] | several | - | - | -
ACMPtepp: beta-glucuronidase reaction product export Acetaminophen, periplasmatic | acetaminophen/ paracetamol [cytosol] → acetaminophen/ paracetamol [periplasm] | several | - | - | -
ACMPtex: acetaminophen/ paracetamol diffusion extracellular to periplasm | acetaminophen/ paracetamol [extracellular space] ⇌ acetaminophen/ paracetamol [periplasm] | several | - | - | -
AC_AMN_B_GLY_GLCtex: Acetyl 4-Aminobenzoylglycine Glucuronide diffusion extracellular to periplasm | Acetyl 4-Aminobenzoylglycine Glucuronide [extracellular space] ⇌ Acetyl 4-Aminobenzoylglycine Glucuronide [periplasm] | several | - | - | -
AC_AMN_B_GLY_GLCt2pp: Glucuronate transport in via proton symport Acetyl 4-Aminobenzoylglycine Glucuronide, periplasmatic | Acetyl 4-Aminobenzoylglycine Glucuronide [periplasm] + H+ [periplasm] → Acetyl 4-Aminobenzoylglycine Glucuronide [cytosol] + H+ [cytosol] | several | - | - | -
AC_AMN_B_GLYtepp: beta-glucuronidase reaction product export Acetyl 4-Aminobenzoylglycine, periplasmatic | Acetyl 4-Aminobenzoylglycine [cytosol] → Acetyl 4-Aminobenzoylglycine [periplasm] | several | - | - | -
AC_AMN_B_GLYtex: Acetyl 4-Aminobenzoylglycine diffusion extracellular to periplasm | Acetyl 4-Aminobenzoylglycine [extracellular space] ⇌ Acetyl 4-Aminobenzoylglycine [periplasm] | several | - | - | -
ACtex: acetate diffusion extracellular to periplasm | Acetate [extracellular space] ⇌ Acetate [periplasm] | several | - | - | -
ACtrpp: acetate transporter, periplasmatic | Acetate [periplasm] ⇌ Acetate [cytosol] | several | - | - | -
ADNtex: Adenosine diffusion extracellular to periplasm | Adenosine [extracellular space] ⇌ Adenosine [periplasm] | several | - | - | -
ADNCNT3tcpp: Adenosine Transport Cnt3, periplasmatic | Adenosine [periplasm] + H+ [periplasm] ⇌ Adenosine [cytosol] + H+ [cytosol] | several | - | - | -
ADOCBLtex: Adenosylcobalamin diffusion extracellular to periplasm | Adenosylcobalamin [extracellular space] ⇌ Adenosylcobalamin [periplasm] | several | - | - | -